Furfural degradation in an organism or community that the file does not name
Subsystem of Automatically generated from KEGG database (eljungqvist/eciGEL), a genome-scale metabolic model of an organism or community that the file does not name. It holds 3 reactions and 2 genes.

1. RXN-13098
   H2O + 2-Oxoglutaryl-CoA + 0.204602 prot_AKU25987.1 -> CoA + 2-Oxoglutarate  (cytosol)
   Genes: IB49_05315
   Note: Included by getKEGGModelForOrganism (using HMMs)

2. 2-furoate:CoA ligase (AMP-forming), EC 6.2.1.31
   ATP + CoA + 2-Furoate + 0.606589 prot_AKU27788.1 -> Diphosphate + AMP + 2-Furoyl-CoA  (cytosol)
   Genes: IB49_16820
   Note: Included by getKEGGModelForOrganism (using HMMs)

3. 2-furoate:CoA ligase (AMP-forming) (reversible), EC 6.2.1.31
   Diphosphate + AMP + 2-Furoyl-CoA + 2.68922 prot_AKU27788.1 -> ATP + CoA + 2-Furoate  (cytosol)
   Genes: IB49_16820
   Note: Included by getKEGGModelForOrganism (using HMMs)

Genes: IB49_16820, IB49_05315